Pathway: Metabolic pathways - Flavobacterium enshiense (part 5 of 5)
KEGG pathway feh01100
Organism: Flavobacterium enshiense (Prokaryotes > Bacteria > Bacteroidota > Flavobacterium)
Genes are placed on KEGG's reference pathway by orthology. The organism may not use every step.

[Further reactions]
D-Fructose 1-phosphate <=> Glycerone phosphate. D-Fructose 1-phosphate <=> Glycerone phosphate + D-Glyceraldehyde (R02568, EC 4.1.2.13). Catalysed by fructose-bisphosphate aldolase, class II: fbaA.
CTP <=> CMP. CTP + H2O <=> CMP + Diphosphate (R00515, EC 3.6.1.-). Catalysed by nucleoside triphosphate pyrophosphatase: LZF87_11315.
CMP <=> Cytidine. CMP + H2O <=> Cytidine + Orthophosphate (R00511, EC 3.1.3.5). Catalysed by 5'-nucleotidase: LZF87_12315; 5'/3'-nucleotidase: surE.
Cytidine <=> Uridine. Cytidine + H2O <=> Uridine + Ammonia (R01878, EC 3.5.4.5). Catalysed by cytidine deaminase: cdd (LZF87_05790).
CMP <=> Cytidine. ATP + Cytidine <=> ADP + CMP (R00513, EC 2.7.1.48). Catalysed by uridine kinase: udk (LZF87_07100).
CMP <=> Cytidine. UTP + Cytidine <=> UDP + CMP (R00516). Catalysed by uridine kinase: udk.
CMP <=> Cytidine. GTP + Cytidine <=> GDP + CMP (R00517, EC 2.7.1.48). Catalysed by uridine kinase: udk.
CMP <=> Cytidine. dATP + Cytidine <=> dADP + CMP (R01548). Catalysed by uridine kinase: udk.
CMP <=> Cytidine. dGTP + Cytidine <=> dGDP + CMP (R02091). Catalysed by uridine kinase: udk.
CMP <=> Cytidine. dCTP + Cytidine <=> dCDP + CMP (R02371). Catalysed by uridine kinase: udk.
CMP <=> Cytidine. dUTP + Cytidine <=> dUDP + CMP (R02372). Catalysed by uridine kinase: udk.
CDP <=> CMP. ATP + CMP <=> ADP + CDP (R00512, EC 2.7.4.25). Catalysed by CMP/dCMP kinase: cmk (LZF87_11130).
dUMP <=> dCMP. dCMP + H2O <=> dUMP + Ammonia (R01663, EC 3.5.4.12). Catalysed by dCMP deaminase: LZF87_02080.
L-Serine <=> Dehydroalanine. L-Serine <=> Dehydroalanine + H2O (R00590, EC 4.3.1.17). Catalysed by L-serine dehydratase: LZF87_09545.
L-Serine <=> L-Cysteine. L-Serine + Hydrogen sulfide <=> L-Cysteine + H2O (R00891, EC 4.2.1.22). Catalysed by cystathionine beta-synthase: LZF87_00230, LZF87_12010.
L-Serine <=> 5,10-Methylenetetrahydromethanopterin. L-Serine + 5,6,7,8-Tetrahydromethanopterin <=> 5,10-Methylenetetrahydromethanopterin + Glycine + H2O (R09099, EC 2.1.2.1). Catalysed by glycine hydroxymethyltransferase: LZF87_12080.
Chitobiose <=> N-Acetyl-D-glucosamine. Chitobiose + H2O <=> 2 N-Acetyl-D-glucosamine (R00022, EC 3.2.1.52). Catalysed by hexosaminidase: LZF87_05385.
Uroporphyrinogen I <=> Coproporphyrinogen I. Uroporphyrinogen I <=> Coproporphyrinogen I + 4 CO2 (R04972, EC 4.1.1.37). Catalysed by uroporphyrinogen decarboxylase: hemE.
Heme <=> Heme O. Heme + H2O + trans,trans-Farnesyl diphosphate <=> Heme O + Diphosphate (R07411, EC 2.5.1.141). Catalysed by heme o synthase: cyoE (LZF87_01545).
Heme O <=> Heme A. Heme O + H2O + 2 Acceptor <=> Heme A + 2 Reduced acceptor (R07412, EC 1.17.99.9). Catalysed by heme a synthase: LZF87_07610.
alpha-D-Ribose 1-phosphate <=> D-Ribose 5-phosphate (R01057, EC 5.4.2.2). Catalysed by phosphoglucomutase: LZF87_14370.
UMP <=> UTP. UTP + H2O <=> UMP + Diphosphate (R00662, EC 3.6.1.-). Catalysed by nucleoside triphosphate pyrophosphatase: LZF87_11315.
UMP <=> Uridine. UMP + H2O <=> Uridine + Orthophosphate (R00963, EC 3.1.3.5). Catalysed by 5'-nucleotidase: LZF87_12315; 5'/3'-nucleotidase: surE.
UMP <=> Uracil. UMP + Diphosphate <=> Uracil + 5-Phospho-alpha-D-ribose 1-diphosphate (R00966, EC 2.4.2.9). Catalysed by uracil phosphoribosyltransferase: upp (LZF87_03420); pyrimidine operon attenuation protein / uracil phosphoribosyltransferase: pyrR (LZF87_10925), LZF87_14035.
UMP <=> Uridine. UTP + Uridine <=> UDP + UMP (R00967). Catalysed by uridine kinase: udk.
UMP <=> Uridine. GTP + Uridine <=> GDP + UMP (R00968, EC 2.7.1.48). Catalysed by uridine kinase: udk.
UMP <=> Uridine. ITP + Uridine <=> IDP + UMP (R00970). Catalysed by uridine kinase: udk.
UMP <=> Uridine. dGTP + Uridine <=> dGDP + UMP (R01880). Catalysed by uridine kinase: udk.
UMP <=> Uridine. dTTP + Uridine <=> dTDP + UMP (R02097). Catalysed by uridine kinase: udk.
UMP <=> Uridine. dCTP + Uridine <=> dCDP + UMP (R02327). Catalysed by uridine kinase: udk.
UMP <=> Uridine. dUTP + Uridine <=> dUDP + UMP (R02332). Catalysed by uridine kinase: udk.
Thiamin diphosphate <=> Thiamin monophosphate. Thiamin diphosphate + H2O <=> Thiamin monophosphate + Orthophosphate (R00615, EC 3.6.1.-). Catalysed by ribosome biogenesis GTPase / thiamine phosphate phosphatase: rsgA.
Thiamin diphosphate <=> Thiamin triphosphate. Thiamin diphosphate + ADP <=> Thiamin triphosphate + AMP (R11319, EC 2.7.4.3). Catalysed by adenylate kinase: LZF87_06080.
2-Polyprenyl-6-methoxy-1,4-benzoquinone <=> 2-Polyprenyl-3-methyl-6-methoxy-1,4-benzoquinone. 2-Polyprenyl-6-methoxy-1,4-benzoquinone + S-Adenosyl-L-methionine <=> 2-Polyprenyl-3-methyl-6-methoxy-1,4-benzoquinone + S-Adenosyl-L-homocysteine (R08774). Catalysed by demethylmenaquinone methyltransferase / 2-methoxy-6-polyprenyl-1,4-benzoquinol methylase: ubiE.
meso-2,6-Diaminoheptanedioate <=> UDP-N-acetylmuramoyl-L-alanyl-gamma-D-glutamyl-meso-2,6-diaminopimelate. ATP + UDP-N-acetylmuramoyl-L-alanyl-D-glutamate + meso-2,6-Diaminoheptanedioate <=> ADP + Orthophosphate + UDP-N-acetylmuramoyl-L-alanyl-gamma-D-glutamyl-meso-2,6-diaminopimelate (R02788, EC 6.3.2.13). Catalysed by UDP-N-acetylmuramoyl-L-alanyl-D-glutamate--2,6-diaminopimelate ligase: LZF87_00980.
UDP-N-acetylmuramoyl-L-alanyl-gamma-D-glutamyl-meso-2,6-diaminopimelate <=> UDP-N-acetylmuramoyl-L-alanyl-D-glutamyl-6-carboxy-L-lysyl-D-alanyl-D-alanine. ATP + UDP-N-acetylmuramoyl-L-alanyl-gamma-D-glutamyl-meso-2,6-diaminopimelate + D-Alanyl-D-alanine <=> ADP + Orthophosphate + UDP-N-acetylmuramoyl-L-alanyl-D-glutamyl-6-carboxy-L-lysyl-D-alanyl-D-alanine (R04617, EC 6.3.2.10). Catalysed by Alr-MurF fusion protein: LZF87_04305; UDP-N-acetylmuramoyl-tripeptide--D-alanyl-D-alanine ligase: murF (LZF87_05770).
UDP-N-acetylmuramoyl-L-alanyl-D-glutamyl-6-carboxy-L-lysyl-D-alanyl-D-alanine <=> Undecaprenyl-diphospho-N-acetylmuramoyl-L-alanyl-D-glutamyl-meso-2,6-diaminopimeloyl-D-alanyl-D-alanine. UDP-N-acetylmuramoyl-L-alanyl-D-glutamyl-6-carboxy-L-lysyl-D-alanyl-D-alanine + di-trans,poly-cis-Undecaprenyl phosphate <=> UMP + Undecaprenyl-diphospho-N-acetylmuramoyl-L-alanyl-D-glutamyl-meso-2,6-diaminopimeloyl-D-alanyl-D-alanine (R05630, EC 2.7.8.13). Catalysed by phospho-N-acetylmuramoyl-pentapeptide-transferase: mraY (LZF87_00975).
Undecaprenyl-diphospho-N-acetylmuramoyl-L-alanyl-D-glutamyl-meso-2,6-diaminopimeloyl-D-alanyl-D-alanine <=> Undecaprenyl-diphospho-N-acetylmuramoyl-(N-acetylglucosamine)-L-alanyl-D-glutamyl-meso-2,6-diaminopimeloyl-D-alanyl-D-alanine. Undecaprenyl-diphospho-N-acetylmuramoyl-L-alanyl-D-glutamyl-meso-2,6-diaminopimeloyl-D-alanyl-D-alanine + UDP-N-acetyl-alpha-D-glucosamine <=> Undecaprenyl-diphospho-N-acetylmuramoyl-(N-acetylglucosamine)-L-alanyl-D-glutamyl-meso-2,6-diaminopimeloyl-D-alanyl-D-alanine + UDP (R05032, EC 2.4.1.227). Catalysed by UDP-N-acetylglucosamine--N-acetylmuramyl-(pentapeptide) pyrophosphoryl-undecaprenol N-acetylglucosamine transferase: murG (LZF87_00960).
O-Succinyl-L-homoserine <=> L-Homocysteine. O-Succinyl-L-homoserine + Hydrogen sulfide <=> L-Homocysteine + Succinate (R01288, EC 2.5.1.-). Catalysed by O-succinylhomoserine sulfhydrylase: LZF87_05480.
3-Indoleacetonitrile <=> Indole-3-acetate. 3-Indoleacetonitrile + 2 H2O <=> Indole-3-acetate + Ammonia (R03093, EC 3.5.5.1). Catalysed by nitrilase: LZF87_10420.
Phenylacetyl-CoA <=> Phenylacetic acid. Phenylacetyl-CoA + H2O <=> Phenylacetic acid + CoA (R09840, EC 3.1.2.-). Catalysed by acyl-CoA thioesterase: LZF87_00400.
L-Formylkynurenine <=> Formylanthranilate. L-Formylkynurenine + H2O <=> Formylanthranilate + L-Alanine (R03936, EC 3.7.1.3). Catalysed by kynureninase: kynU.
Anthranilate <=> L-Kynurenine. L-Kynurenine + H2O <=> Anthranilate + L-Alanine (R00987, EC 3.7.1.3). Catalysed by kynureninase: kynU.
3-Hydroxyanthranilate <=> Cinnavalininate. 2 3-Hydroxyanthranilate + 4 Oxygen <=> Cinnavalininate + 2 Superoxide + 2 Hydrogen peroxide + 2 H+ (R02670, EC 1.11.1.21). Catalysed by catalase-peroxidase: katG.
Nicotinate D-ribonucleotide <=> Nicotinate D-ribonucleoside. Nicotinate D-ribonucleotide + H2O <=> Nicotinate D-ribonucleoside + Orthophosphate (R03346, EC 3.1.3.5). Catalysed by 5'-nucleotidase: LZF87_12315; 5'/3'-nucleotidase: surE.
Nicotinate D-ribonucleoside <=> Nicotinate. Nicotinate D-ribonucleoside + Orthophosphate <=> Nicotinate + alpha-D-Ribose 1-phosphate + H+ (R02295, EC 2.4.2.1). Catalysed by purine-nucleoside phosphorylase: LZF87_06940.
NAD+ <=> NADP+. ATP + NAD+ <=> ADP + NADP+ (R00104, EC 2.7.1.23). Catalysed by NAD+ kinase: LZF87_01400.
NAD+ <=> Nicotinamide. NAD+ + Histone N6-acetyl-L-lysine + H2O <=> Nicotinamide + Histone-L-lysine + O-Acetyl-ADP-ribose + H+ (R10633, EC 2.3.1.286). Catalysed by NAD-dependent protein deacetylase/lipoamidase: LZF87_08220.
NAD+ <=> Nicotinamide. NAD+ + Protein N6-acetyl-L-lysine + H2O <=> Nicotinamide + Protein lysine + O-Acetyl-ADP-ribose + H+ (R10634, EC 2.3.1.286). Catalysed by NAD-dependent protein deacetylase/lipoamidase: LZF87_08220.
dGDP <=> dGTP. dGTP + Pyruvate <=> dGDP + Phosphoenolpyruvate (R01858, EC 2.7.1.40). Catalysed by pyruvate kinase: pyk.
dGDP <=> dGMP. ATP + dGMP <=> ADP + dGDP (R02090, EC 2.7.4.8). Catalysed by guanylate kinase: gmk.
dCDP <=> dCMP. ATP + dCMP <=> ADP + dCDP (R01665, EC 2.7.4.25). Catalysed by CMP/dCMP kinase: cmk.
4-Methyl-2-oxopentanoate <=> L-Leucine. L-Leucine + H2O + NAD+ <=> 4-Methyl-2-oxopentanoate + Ammonia + NADH + H+ (R01088, EC 1.4.1.9). Catalysed by leucine dehydrogenase: LZF87_13345.
Links Enzyme N6-(lipoyl)lysine + 4-Methyl-2-oxopentanoate and [Dihydrolipoyllysine-residue (2-methylpropanoyl)transferase] S-(3-methylbutanoyl)dihydrolipoyllysine. 4-Methyl-2-oxopentanoate + Enzyme N6-(lipoyl)lysine <=> [Dihydrolipoyllysine-residue (2-methylpropanoyl)transferase] S-(3-methylbutanoyl)dihydrolipoyllysine + CO2 (R01702, EC 1.2.4.4). Catalysed by 2-oxoisovalerate dehydrogenase E1 component: LZF87_00365, LZF87_10230.
L-Alanine <=> Pyruvate. L-Alanine + NAD+ + H2O <=> Pyruvate + Ammonia + NADH + H+ (R00396, EC 1.4.1.1). Catalysed by alanine dehydrogenase: LZF87_10720.
L-Alanine <=> D-Alanine (R00401, EC 5.1.1.1). Catalysed by Alr-MurF fusion protein: LZF87_04305.
Indole <=> L-Tryptophan. L-Serine + Indole <=> L-Tryptophan + H2O (R00674, EC 4.2.1.20). Catalysed by tryptophan synthase alpha chain: trpA; tryptophan synthase beta chain: trpB.
Pyridoxal phosphate <=> Pyridoxamine phosphate. Pyridoxamine phosphate + H2O + Oxygen <=> Pyridoxal phosphate + Ammonia + Hydrogen peroxide (R00277, EC 1.4.3.5). Catalysed by pyridoxamine 5'-phosphate oxidase: pdxH.
O-Phospho-L-serine <=> L-Cysteine. O-Phospho-L-serine + Hydrogen sulfide <=> L-Cysteine + Orthophosphate (R07274, EC 2.5.1.47). Catalysed by cysteine synthase: cysK.
Thymidine <=> dTMP. ATP + Thymidine <=> ADP + dTMP (R01567, EC 2.7.1.21). Catalysed by thymidine kinase: LZF87_04310.
dTTP <=> dTMP. dTTP + H2O <=> dTMP + Diphosphate (R11323, EC 3.6.1.-). Catalysed by nucleoside triphosphate pyrophosphatase: LZF87_11315.
Thymidine <=> dTMP. dTMP + H2O <=> Thymidine + Orthophosphate (R01569, EC 3.1.3.5). Catalysed by 5'-nucleotidase: LZF87_12315; 5'/3'-nucleotidase: surE.
7,8-Diaminononanoate <=> 8-Amino-7-(carboxyamino)nonanoate. 7,8-Diaminononanoate + CO2 <=> 8-Amino-7-(carboxyamino)nonanoate (R12933, EC 6.3.3.3). Catalysed by dethiobiotin synthetase: bioD.
3-Hydroxypimeloyl-CoA <=> 3-Oxopimeloyl-CoA. 3-Hydroxypimeloyl-CoA + NAD+ <=> 3-Oxopimeloyl-CoA + NADH + H+ (R05305, EC 1.1.1.35). Catalysed by 3-hydroxyacyl-CoA dehydrogenase: LZF87_08450.
3-Oxopimeloyl-CoA <=> Glutaryl-CoA. 3-Oxopimeloyl-CoA + CoA <=> Glutaryl-CoA + Acetyl-CoA (R05586, EC 2.3.1.16). Catalysed by acetyl-CoA acyltransferase: LZF87_08445.
Biotin <=> Biotinyl-5'-AMP. ATP + Biotin <=> Diphosphate + Biotinyl-5'-AMP (R01074, EC 6.3.4.15). Catalysed by BirA family transcriptional regulator, biotin operon repressor / biotin---[acetyl-CoA-carboxylase] ligase: LZF87_08105.
Biotinyl-5'-AMP <=> Holo-[carboxylase]. Biotinyl-5'-AMP + Apo-[carboxylase] <=> AMP + Holo-[carboxylase] (R05145, EC 6.3.4.15). Catalysed by BirA family transcriptional regulator, biotin operon repressor / biotin---[acetyl-CoA-carboxylase] ligase: LZF87_08105.
HCO3- <=> CO2. HCO3- + H+ <=> CO2 + H2O (R10092, EC 4.2.1.1). Catalysed by carbonic anhydrase: LZF87_00585, can (LZF87_11715), LZF87_11720.
4a-Hydroxytetrahydrobiopterin <=> Dihydrobiopterin. 4a-Hydroxytetrahydrobiopterin <=> Dihydrobiopterin + H2O (R04734, EC 4.2.1.96). Catalysed by 4a-hydroxytetrahydrobiopterin dehydratase: LZF87_11860.
Tetrahydrobiopterin <=> 7,8-Dihydrobiopterin. Tetrahydrobiopterin + NADP+ <=> 7,8-Dihydrobiopterin + NADPH + H+ (R11765, EC 1.5.1.3). Catalysed by dihydrofolate reductase: LZF87_05320.
Galactosylceramide <=> Sulfatide. Sulfatide + H2O <=> Galactosylceramide + Sulfate (R04856, EC 3.1.6.1). Catalysed by arylsulfatase: LZF87_13115.
Propanoate <=> Propanoyl-CoA. ATP + Propanoate + CoA <=> AMP + Diphosphate + Propanoyl-CoA (R00925, EC 6.2.1.1). Catalysed by acetyl-CoA synthetase: acs.
D-Tagatose 6-phosphate <=> D-Tagatose 1,6-bisphosphate. D-Tagatose 6-phosphate + ATP <=> D-Tagatose 1,6-bisphosphate + ADP (R03236, EC 2.7.1.11). Catalysed by 6-phosphofructokinase 1: pfkA.
D-Tagatose 6-phosphate <=> D-Tagatose 1,6-bisphosphate. CTP + D-Tagatose 6-phosphate <=> CDP + D-Tagatose 1,6-bisphosphate (R03237, EC 2.7.1.11). Catalysed by 6-phosphofructokinase 1: pfkA.
D-Tagatose 6-phosphate <=> D-Tagatose 1,6-bisphosphate. UTP + D-Tagatose 6-phosphate <=> UDP + D-Tagatose 1,6-bisphosphate (R03238, EC 2.7.1.11). Catalysed by 6-phosphofructokinase 1: pfkA.
D-Tagatose 6-phosphate <=> D-Tagatose 1,6-bisphosphate. ITP + D-Tagatose 6-phosphate <=> IDP + D-Tagatose 1,6-bisphosphate (R03239, EC 2.7.1.11). Catalysed by 6-phosphofructokinase 1: pfkA.
Putrescine <=> N-Acetylputrescine. Acetyl-CoA + Putrescine <=> CoA + N-Acetylputrescine (R01154, EC 2.3.1.57). Catalysed by diamine N-acetyltransferase: LZF87_00035.
L-Glutamate 5-semialdehyde <=> L-Glutamate. L-Glutamate 5-semialdehyde + NAD+ + H2O <=> L-Glutamate + NADH + H+ (R00245, EC 1.2.1.88). Catalysed by 1-pyrroline-5-carboxylate dehydrogenase: pruA.
3'-Phosphoadenylyl sulfate <=> Adenylyl sulfate. 3'-Phosphoadenylyl sulfate + H2O <=> Adenylyl sulfate + Orthophosphate (R00508, EC 3.1.3.7). Catalysed by bifunctional oligoribonuclease and PAP phosphatase NrnA: LZF87_13590.
sn-Glycerol 3-phosphate <=> Glycerone phosphate. sn-Glycerol 3-phosphate + NAD+ <=> Glycerone phosphate + NADH + H+ (R00842, EC 1.1.1.94). Catalysed by glycerol-3-phosphate dehydrogenase (NAD(P)+): LZF87_02795.
sn-Glycerol 3-phosphate <=> Glycerone phosphate. sn-Glycerol 3-phosphate + NADP+ <=> Glycerone phosphate + NADPH + H+ (R00844, EC 1.1.1.94). Catalysed by glycerol-3-phosphate dehydrogenase (NAD(P)+): LZF87_02795.
sn-Glycerol 3-phosphate <=> Glycerone phosphate. sn-Glycerol 3-phosphate + FAD <=> Glycerone phosphate + FADH2 (R00848, EC 1.1.5.3). Catalysed by glycerol-3-phosphate dehydrogenase: LZF87_00765.
1,2-Diacyl-sn-glycerol <=> Phosphatidate. ATP + 1,2-Diacyl-sn-glycerol <=> ADP + Phosphatidate (R02240, EC 2.7.1.107). Catalysed by diacylglycerol kinase (ATP): LZF87_09350.
N-Acetyl-D-glucosamine 6-phosphate <=> N-Acetylmuramic acid 6-phosphate. (R)-Lactate + N-Acetyl-D-glucosamine 6-phosphate <=> N-Acetylmuramic acid 6-phosphate + H2O (R08555, EC 4.2.1.126). Catalysed by N-acetylmuramic acid 6-phosphate etherase: murQ (LZF87_11585).
1-Aminocyclopropane-1-carboxylate <=> 2-Oxobutanoate. 1-Aminocyclopropane-1-carboxylate + H2O <=> 2-Oxobutanoate + Ammonia (R00997, EC 3.5.99.7). Catalysed by 1-aminocyclopropane-1-carboxylate deaminase: LZF87_00300.
Globotriaosylceramide <=> Globoside. H2O + Globoside <=> N-Acetyl-D-galactosamine + Globotriaosylceramide (R05963, EC 3.2.1.52). Catalysed by hexosaminidase: LZF87_05385.
GM3 <=> GM2. GM2 + H2O <=> GM3 + N-Acetyl-D-galactosamine (R06004, EC 3.2.1.52). Catalysed by hexosaminidase: LZF87_05385.
D-Glucose 6-phosphate <=> D-Fructose 6-phosphate (R00771, EC 5.3.1.9). Catalysed by glucose-6-phosphate isomerase: pgi.
Lactosylceramide sulfate <=> Gangliotriaosylceramide-II3 sulfate. Gangliotriaosylceramide-II3 sulfate + H2O <=> Lactosylceramide sulfate + N-Acetyl-D-galactosamine (R12963, EC 3.2.1.52). Catalysed by hexosaminidase: LZF87_05385.
Cys-Gly <=> Glycine + L-Cysteine. Cys-Gly + H2O <=> L-Cysteine + Glycine (R00899, EC 3.4.11.2, 3.4.13.-). Catalysed by aminopeptidase N: LZF87_11055; dipeptidase D: LZF87_13725.
R-S-Cysteinylglycine <=> S-Substituted L-cysteine. R-S-Cysteinylglycine + H2O <=> S-Substituted L-cysteine + Glycine (R04951, EC 3.4.11.2, 3.4.13.-). Catalysed by aminopeptidase N: LZF87_11055; dipeptidase D: LZF87_13725.
Glutathione disulfide <=> Glutathione. Hydrogen peroxide + 2 Glutathione <=> Glutathione disulfide + 2 H2O (R00274, EC 1.11.1.9). Catalysed by glutathione peroxidase: LZF87_13220.
L-Asparagine <=> L-Aspartate. L-Asparagine + H2O <=> L-Aspartate + Ammonia (R00485, EC 3.5.1.1). Catalysed by L-asparaginase: LZF87_04525, LZF87_09570.
Nitrile <=> Ammonia. Nitrile + 2 H2O <=> Carboxylate + Ammonia (R00540, EC 3.5.5.1). Catalysed by nitrilase: LZF87_10420.
L-Asparagine <=> L-Aspartate. ATP + L-Aspartate + L-Glutamine + H2O <=> AMP + Diphosphate + L-Asparagine + L-Glutamate (R00578, EC 6.3.5.4). Catalysed by asparagine synthase (glutamine-hydrolysing): asnB (LZF87_07965).
ITP <=> IMP. ITP + H2O <=> IMP + Diphosphate (R00720, EC 3.6.1.66). Catalysed by XTP/dITP diphosphohydrolase: LZF87_08250.
ITP <=> IDP. ATP + IDP <=> ADP + ITP (R00722, EC 2.7.4.6). Catalysed by nucleoside-diphosphate kinase: LZF87_07440.
Ethanol <=> Acetaldehyde. Ethanol + NADP+ <=> Acetaldehyde + NADPH + H+ (R00746, EC 1.1.1.2). Catalysed by alcohol dehydrogenase (NADP+): LZF87_13675.
Dolichyl phosphate D-mannose <=> GDP-mannose + Dolichyl phosphate. GDP-mannose + Dolichyl phosphate <=> GDP + Dolichyl phosphate D-mannose (R01009, EC 2.4.1.83). Catalysed by dolichol-phosphate mannosyltransferase: LZF87_04775.
2-Oxosuccinamate <=> Oxaloacetate. 2-Oxosuccinamate + H2O <=> Oxaloacetate + Ammonia (R00348, EC 3.5.1.3). Catalysed by omega-amidase: LZF87_04090.
Cob(I)alamin <=> Cobamide coenzyme. ATP + Cob(I)alamin <=> Triphosphate + Cobamide coenzyme (R01492, EC 2.5.1.17). Catalysed by cob(I)alamin adenosyltransferase: LZF87_07295.
Deoxycytidine <=> dCMP. dCMP + H2O <=> Deoxycytidine + Orthophosphate (R01664, EC 3.1.3.5). Catalysed by 5'-nucleotidase: LZF87_12315; 5'/3'-nucleotidase: surE.
Deoxycytidine <=> dCMP. ATP + Deoxycytidine <=> ADP + dCMP (R01666, EC 2.7.1.74). Catalysed by deoxyadenosine/deoxycytidine kinase: LZF87_05430.
Pyridoxal <=> Pyridoxamine. Pyridoxamine + H2O + Oxygen <=> Pyridoxal + Ammonia + Hydrogen peroxide (R01710, EC 1.4.3.5). Catalysed by pyridoxamine 5'-phosphate oxidase: pdxH.
Pyridoxal <=> Pyridoxine. Pyridoxine + Oxygen <=> Pyridoxal + Hydrogen peroxide (R01711, EC 1.4.3.5). Catalysed by pyridoxamine 5'-phosphate oxidase: pdxH.
(R)-S-Lactoylglutathione <=> (R)-Lactate. (R)-S-Lactoylglutathione + H2O <=> Glutathione + (R)-Lactate (R01736, EC 3.1.2.6). Catalysed by hydroxyacylglutathione hydrolase: LZF87_09065.
Nicotinamide-beta-riboside <=> Nicotinamide. Nicotinamide-beta-riboside + Orthophosphate <=> Nicotinamide + alpha-D-Ribose 1-phosphate (R02294, EC 2.4.2.1). Catalysed by purine-nucleoside phosphorylase: LZF87_06940.
Nicotinamide-beta-riboside <=> Nicotinamide D-ribonucleotide. Nicotinamide D-ribonucleotide + H2O <=> Nicotinamide-beta-riboside + Orthophosphate (R02323, EC 3.1.3.5). Catalysed by 5'-nucleotidase: LZF87_12315; 5'/3'-nucleotidase: surE.
Nicotinamide D-ribonucleotide <=> NAD+. ATP + Nicotinamide D-ribonucleotide <=> Diphosphate + NAD+ (R00137, EC 2.7.7.18). Catalysed by nicotinate-nucleotide adenylyltransferase: LZF87_02780.
Deoxycytidine <=> Deoxyuridine. Deoxycytidine + H2O <=> Deoxyuridine + Ammonia (R02485, EC 3.5.4.5). Catalysed by cytidine deaminase: cdd.
Deoxyuridine <=> dUMP. ATP + Deoxyuridine <=> ADP + dUMP (R02099, EC 2.7.1.21). Catalysed by thymidine kinase: LZF87_04310.
Deoxyuridine <=> dUMP. dUMP + H2O <=> Deoxyuridine + Orthophosphate (R02102, EC 3.1.3.5). Catalysed by 5'-nucleotidase: LZF87_12315; 5'/3'-nucleotidase: surE.
Deoxyuridine <=> Uracil. Deoxyuridine + Orthophosphate <=> Uracil + 2-Deoxy-D-ribose 1-phosphate (R02484, EC 2.4.2.3, 2.4.2.1). Catalysed by uridine phosphorylase: LZF87_10210; purine-nucleoside phosphorylase: LZF87_06940.
beta-D-Fructose 6-phosphate <=> alpha-D-Glucose 6-phosphate. alpha-D-Glucose 6-phosphate <=> beta-D-Fructose 6-phosphate (R02740, EC 5.3.1.9). Catalysed by glucose-6-phosphate isomerase: pgi.
2-Deoxy-D-ribose 5-phosphate <=> D-Glyceraldehyde 3-phosphate. 2-Deoxy-D-ribose 5-phosphate <=> D-Glyceraldehyde 3-phosphate + Acetaldehyde (R01066, EC 4.1.2.4). Catalysed by deoxyribose-phosphate aldolase: deoC (LZF87_01560).
3-Oxoacyl-[acyl-carrier protein] <=> (3R)-3-Hydroxyacyl-[acyl-carrier protein]. (3R)-3-Hydroxyacyl-[acyl-carrier protein] + NADP+ <=> 3-Oxoacyl-[acyl-carrier protein] + NADPH + H+ (R02767, EC 1.1.1.100). Catalysed by 3-oxoacyl-[acyl-carrier protein] reductase: fabG.
(3R)-3-Hydroxyacyl-[acyl-carrier protein] <=> trans-2,3-Dehydroacyl-[acyl-carrier protein]. (3R)-3-Hydroxyacyl-[acyl-carrier protein] <=> trans-2,3-Dehydroacyl-[acyl-carrier protein] + H2O (R10208, EC 4.2.1.59). Catalysed by 3-hydroxyacyl-[acyl-carrier-protein] dehydratase: LZF87_02170; UDP-3-O-[3-hydroxymyristoyl] N-acetylglucosamine deacetylase / 3-hydroxyacyl-[acyl-carrier-protein] dehydratase: LZF87_10680.
UDP-N-acetylmuramoyl-L-alanine <=> UDP-N-acetylmuramoyl-L-alanyl-D-glutamate. ATP + UDP-N-acetylmuramoyl-L-alanine + D-Glutamate <=> ADP + Orthophosphate + UDP-N-acetylmuramoyl-L-alanyl-D-glutamate (R02783, EC 6.3.2.9). Catalysed by UDP-N-acetylmuramoylalanine--D-glutamate ligase: murD (LZF87_00970).
UDP-N-acetylmuramoyl-L-alanyl-gamma-D-glutamyl-L-lysine <=> UDPMurNAc(oyl-L-Ala-D-gamma-Glu-L-Lys-D-Ala-D-Ala). ATP + UDP-N-acetylmuramoyl-L-alanyl-gamma-D-glutamyl-L-lysine + D-Alanyl-D-alanine <=> ADP + Orthophosphate + UDPMurNAc(oyl-L-Ala-D-gamma-Glu-L-Lys-D-Ala-D-Ala) (R04573, EC 6.3.2.10). Catalysed by Alr-MurF fusion protein: LZF87_04305; UDP-N-acetylmuramoyl-tripeptide--D-alanyl-D-alanine ligase: murF.
UDPMurNAc(oyl-L-Ala-D-gamma-Glu-L-Lys-D-Ala-D-Ala) <=> MurAc(oyl-L-Ala-D-gamma-Glu-L-Lys-D-Ala-D-Ala)-diphospho-undecaprenol. UDPMurNAc(oyl-L-Ala-D-gamma-Glu-L-Lys-D-Ala-D-Ala) + di-trans,poly-cis-Undecaprenyl phosphate <=> UMP + MurAc(oyl-L-Ala-D-gamma-Glu-L-Lys-D-Ala-D-Ala)-diphospho-undecaprenol (R05629, EC 2.7.8.13). Catalysed by phospho-N-acetylmuramoyl-pentapeptide-transferase: mraY.
MurAc(oyl-L-Ala-D-gamma-Glu-L-Lys-D-Ala-D-Ala)-diphospho-undecaprenol <=> Undecaprenyl-diphospho-N-acetylmuramoyl-(N-acetylglucosamine)-L-alanyl-gamma-D-glutamyl-L-lysyl-D-alanyl-D-alanine. MurAc(oyl-L-Ala-D-gamma-Glu-L-Lys-D-Ala-D-Ala)-diphospho-undecaprenol + UDP-N-acetyl-alpha-D-glucosamine <=> Undecaprenyl-diphospho-N-acetylmuramoyl-(N-acetylglucosamine)-L-alanyl-gamma-D-glutamyl-L-lysyl-D-alanyl-D-alanine + UDP (R05662, EC 2.4.1.227). Catalysed by UDP-N-acetylglucosamine--N-acetylmuramyl-(pentapeptide) pyrophosphoryl-undecaprenol N-acetylglucosamine transferase: murG.
XTP <=> Xanthosine 5'-phosphate. XTP + H2O <=> Xanthosine 5'-phosphate + Diphosphate (R02720, EC 3.6.1.66). Catalysed by XTP/dITP diphosphohydrolase: LZF87_08250.
Pantetheine <=> Pantetheine 4'-phosphate. ATP + Pantetheine <=> ADP + Pantetheine 4'-phosphate (R02971, EC 2.7.1.33). Catalysed by type III pantothenate kinase: LZF87_05145.
UDP-N-acetylmuramoyl-L-alanine <=> UDP-N-acetylmuramate. ATP + UDP-N-acetylmuramate + L-Alanine <=> ADP + Orthophosphate + UDP-N-acetylmuramoyl-L-alanine (R03193, EC 6.3.2.8). Catalysed by UDP-N-acetylmuramate--alanine ligase: murC (LZF87_00955).
3'-AMP <=> Adenosine. 3'-AMP + H2O <=> Adenosine + Orthophosphate (R01562, EC 3.1.3.6). Catalysed by 5'/3'-nucleotidase: surE.
3'-UMP <=> Uridine. 3'-UMP + H2O <=> Uridine + Orthophosphate (R01877, EC 3.1.3.6). Catalysed by 5'/3'-nucleotidase: surE.
Carbamate <=> Carbamoyl phosphate. ATP + Carbamate <=> ADP + Carbamoyl phosphate (R01395, EC 6.3.5.5). Catalysed by carbamoyl-phosphate synthase large subunit: carB; carbamoyl-phosphate synthase small subunit: carA.
D-Allose 6-phosphate <=> D-Allulose 6-phosphate (R09030, EC 5.3.1.6). Catalysed by ribose 5-phosphate isomerase B: rpiB.
L-Selenocysteine <=> L-Alanine + Hydrogen selenide. L-Selenocysteine + Reduced acceptor <=> Hydrogen selenide + L-Alanine + Acceptor (R03599, EC 4.4.1.16). Catalysed by cysteine desulfurase / selenocysteine lyase: LZF87_03005.
Glutaminyl-tRNA <=> L-Glutamine. ATP + L-Glutamine + tRNA(Gln) <=> AMP + Diphosphate + Glutaminyl-tRNA (R03652, EC 6.1.1.18). Catalysed by glutaminyl-tRNA synthetase: LZF87_03200.
3'-CMP <=> Cytidine. 3'-CMP + H2O <=> Cytidine + Orthophosphate (R02370, EC 3.1.3.6). Catalysed by 5'/3'-nucleotidase: surE.
Globoside <=> alpha-D-Galactosyl-(1->4)-beta-D-galactosyl-(1->4)-beta-D-glucosyl-(1<->1)-ceramide. alpha-D-Galactosyl-(1->4)-beta-D-galactosyl-(1->4)-beta-D-glucosyl-(1<->1)-ceramide + N-Acetyl-D-galactosamine <=> Globoside + H2O (R04184, EC 3.2.1.52). Catalysed by hexosaminidase: LZF87_05385.
N-Acetyl-D-galactosaminyl-(N-acetylneuraminyl)-D-galactosyl-D-glucosylceramide <=> GM3. N-Acetyl-D-galactosaminyl-(N-acetylneuraminyl)-D-galactosyl-D-glucosylceramide + H2O <=> GM3 + N-Acetyl-D-galactosamine (R04586, EC 3.2.1.52). Catalysed by hexosaminidase: LZF87_05385.
L-Selenocystathionine <=> Selenohomocysteine. L-Selenocystathionine + H2O <=> Selenohomocysteine + Ammonia + Pyruvate (R04941, EC 4.4.1.13). Catalysed by cysteine-S-conjugate beta-lyase: LZF87_02740.
Selenohomocysteine <=> L-Selenomethionine. Selenohomocysteine + 5-Methyltetrahydropteroyltri-L-glutamate <=> L-Selenomethionine + Tetrahydropteroyltri-L-glutamate (R09365, EC 2.1.1.13). Catalysed by 5-methyltetrahydrofolate--homocysteine methyltransferase: metH.
L-Selenomethionine <=> Methaneselenol. L-Selenomethionine + H2O <=> Methaneselenol + Ammonia + 2-Oxobutanoate (R04770, EC 4.4.1.11). Catalysed by methionine-gamma-lyase: LZF87_09415.
L-Selenomethionine <=> Selenomethionyl-tRNA(Met). ATP + L-Selenomethionine + tRNA(Met) <=> AMP + Diphosphate + Selenomethionyl-tRNA(Met) (R04773, EC 6.1.1.10). Catalysed by methionyl-tRNA synthetase: metG (LZF87_03930).
GA2 <=> Lactosylceramide. GA2 + H2O <=> Lactosylceramide + N-Acetyl-D-galactosamine (R03492, EC 3.2.1.52). Catalysed by hexosaminidase: LZF87_05385.
Guanosine 3'-phosphate <=> Guanosine. Guanosine 3'-phosphate + H2O <=> Guanosine + Orthophosphate (R02148, EC 3.1.3.6). Catalysed by 5'/3'-nucleotidase: surE.
L-Allothreonine <=> Glycine. L-Allothreonine <=> Glycine + Acetaldehyde (R06171, EC 4.1.2.48). Catalysed by threonine aldolase: LZF87_12065.
(S)-2-Aminobutanoate <=> 2-Oxobutanoate. (S)-2-Aminobutanoate + 2-Oxoglutarate <=> 2-Oxobutanoate + L-Glutamate (R10991, EC 2.6.1.42). Catalysed by branched-chain amino acid aminotransferase: LZF87_00370, LZF87_11765, LZF87_14505.
H. pylori KDO2-lipid IVA <=> Stearoyl-KDO2-lipid IVA. Octadecanoyl-[acyl-carrier protein] + H. pylori KDO2-lipid IVA <=> Stearoyl-KDO2-lipid IVA + Acyl-carrier protein (R12193, EC 2.3.1.-). Catalysed by Kdo2-lipid IVA lauroyltransferase/acyltransferase: LZF87_11250.
Acyl-[acyl-carrier protein] + Malonyl-[acyl-carrier protein] <=> 3-Oxoacyl-[acyl-carrier protein] + CO2 + Acyl-carrier protein (R02768, EC 2.3.1.179, 2.3.1.41). Catalysed by 3-oxoacyl-[acyl-carrier-protein] synthase I: LZF87_02200, LZF87_02215, LZF87_02275; 3-oxoacyl-[acyl-carrier-protein] synthase II: fabF.

[Other genes on the map]
LZF87_08770: c-type cytochrome [K00406]
LZF87_08765: cbb3-type cytochrome c oxidase subunit 3 [K00407]
atpB (LZF87_03480): F0F1 ATP synthase subunit A [K02108]
LZF87_03490: F0F1 ATP synthase subunit B [K02109]
atpE (LZF87_03485): ATP synthase F0 subunit C [K02110]
atpA (LZF87_03500): F0F1 ATP synthase subunit alpha [K02111; EC 7.1.2.2, 7.2.2.1]
atpD (LZF87_02505): F0F1 ATP synthase subunit beta [K02112; EC 7.1.2.2, 7.2.2.1]
atpH (LZF87_03495): ATP synthase F1 subunit delta [K02113]
LZF87_02500: F0F1 ATP synthase subunit epsilon [K02114]
atpG (LZF87_03505): ATP synthase F1 subunit gamma [K02115]
LZF87_01635: cbb3-type cytochrome c oxidase subunit I [K02274; EC 7.1.1.9]
LZF87_01640: cytochrome c oxidase subunit II [K02275; EC 7.1.1.9]
LZF87_01535: cytochrome c oxidase subunit 3 [K02276; EC 7.1.1.9]
LZF87_01540: cytochrome c oxidase subunit 3 [K02276; EC 7.1.1.9]
LZF87_00985: PASTA domain-containing protein [K03587; EC 3.4.16.4]
mtgA (LZF87_04260): monofunctional biosynthetic peptidoglycan transglycosylase [K03814; EC 2.4.99.28]
LZF87_13745: NAD(P)/FAD-dependent oxidoreductase [K03885; EC 1.6.5.9]
LZF87_03660: PBP1A family penicillin-binding protein [K05366; EC 2.4.99.28, 3.4.16.4]
mrdA (LZF87_05250): penicillin-binding protein 2 [K05515; EC 3.4.16.4]
LZF87_03720: c-type cytochrome [K08738]
ccoN (LZF87_08760): cytochrome-c oxidase, cbb3-type subunit I [K15862; EC 7.1.1.9]

[Modules complete in this genome]
Lysine biosynthesis, DAP aminotransferase pathway, aspartate => lysine (M00527)
Cysteine biosynthesis, serine => cysteine (M00021)
Tryptophan biosynthesis, chorismate => tryptophan (M00023)
C10-C20 isoprenoid biosynthesis, bacteria (M00364)
Histidine biosynthesis, PRPP => histidine (M00026)
De novo purine biosynthesis, PRPP + glutamine => IMP (M00048)
Adenine ribonucleotide biosynthesis, IMP => ADP,ATP (M00049)
Guanine ribonucleotide biosynthesis, IMP => GDP,GTP (M00050)
Pyrimidine ribonucleotide biosynthesis, UMP => UDP/UTP,CDP/CTP (M00052)
Cytochrome c oxidase, cbb3-type (M00156)
Deoxyribonucleotide biosynthesis, ADP/GDP/CDP/UDP => dATP/dGTP/dCTP/dUTP (M00053)
beta-Oxidation, acyl-CoA synthesis (M00086)
CMP-KDO biosynthesis, ribulose-5P => CMP-KDO (M00063)
Histidine degradation, histidine => N-formiminoglutamate => glutamate (M00045)
NADH:quinone oxidoreductase, prokaryotes (M00144)
Citrate cycle, first carbon oxidation, oxaloacetate => 2-oxoglutarate (M00010)
PRPP biosynthesis, ribose-5P => PRPP (M00005)
NAD biosynthesis, aspartate => quinolinate => NAD (M00115)
Pentose phosphate pathway, non-oxidative phase, fructose-6P => ribose-5P (M00007)
Threonine biosynthesis, aspartate => homoserine => threonine (M00018)
Coenzyme A biosynthesis, pantothenate => CoA (M00120)
Heme biosynthesis, plants and bacteria, glutamate => heme (M00121)
Biotin biosynthesis, pimeloyl-ACP/CoA => biotin (M00123)
Cytochrome c oxidase, prokaryotes (M00155)
Glycine cleavage system (M00621)
F-type ATPase, prokaryotes and chloroplasts (M00157)
Fatty acid biosynthesis, initiation (M00082)
Fatty acid biosynthesis, elongation (M00083)
Pyruvate oxidation, pyruvate => acetyl-CoA (M00307)
Phosphatidylethanolamine (PE) biosynthesis, PA => PS => PE (M00093)
Siroheme biosynthesis, glutamyl-tRNA => siroheme (M00846)
dTDP-L-Rha biosynthesis, Glc-1P => dTDP-L-Rha (M00793)
Lipoic acid biosynthesis, plants and bacteria, octanoyl-ACP => dihydrolipoyl-E2/H (M00881)
Proline degradation, proline => glutamate (M00970)
GDP-L-Fuc biosynthesis, GDP-Man => GDP-L-Fuc (M01016)
UDP-GalNAcA biosynthesis, UDP-GlcNAc => UDP-GalNAcA (M01036)
GDP-Man biosynthesis, Fru-6P => GDP-Man (M01000)

[Related pathways]
Glycolysis / Gluconeogenesis; Citrate cycle (TCA cycle); Pentose phosphate pathway; Pentose and glucuronate interconversions; Fructose and mannose metabolism; Galactose metabolism; Fatty acid biosynthesis; Fatty acid degradation; Ubiquinone and other terpenoid-quinone biosynthesis; Oxidative phosphorylation; Arginine biosynthesis; Purine metabolism; Pyrimidine metabolism; Alanine, aspartate and glutamate metabolism; Glycine, serine and threonine metabolism; Monobactam biosynthesis; Cysteine and methionine metabolism; Valine, leucine and isoleucine degradation; Valine, leucine and isoleucine biosynthesis; Lysine biosynthesis; Lysine degradation; Arginine and proline metabolism; Histidine metabolism; Tyrosine metabolism; Phenylalanine metabolism; Benzoate degradation; Tryptophan metabolism; Phenylalanine, tyrosine and tryptophan biosynthesis; Novobiocin biosynthesis; beta-Alanine metabolism; Selenocompound metabolism; Cyanoamino acid metabolism; D-Amino acid metabolism; Glutathione metabolism; Starch and sucrose metabolism; Other glycan degradation; Amino sugar and nucleotide sugar metabolism; Streptomycin biosynthesis; Polyketide sugar unit biosynthesis; Acarbose and validamycin biosynthesis; Lipopolysaccharide biosynthesis; O-Antigen nucleotide sugar biosynthesis; Exopolysaccharide biosynthesis; Peptidoglycan biosynthesis; Teichoic acid biosynthesis; Glycerolipid metabolism; Glycerophospholipid metabolism; alpha-Linolenic acid metabolism; Sphingolipid metabolism; Pyruvate metabolism; Aminobenzoate degradation; Glyoxylate and dicarboxylate metabolism; Propanoate metabolism; Styrene degradation; Butanoate metabolism; One carbon pool by folate; Methane metabolism; Carbon fixation by Calvin cycle; Other carbon fixation pathways; Thiamine metabolism; Riboflavin metabolism; Vitamin B6 metabolism; Nicotinate and nicotinamide metabolism; Pantothenate and CoA biosynthesis; Biotin metabolism; Lipoic acid metabolism; Folate biosynthesis; Porphyrin metabolism; Terpenoid backbone biosynthesis; Pinene, camphor and geraniol degradation; Nitrogen metabolism; Sulfur metabolism; Biosynthesis of unsaturated fatty acids
